Base excision repair - Variovorax sp. PAMC26660
KEGG pathway vaz03410
Organism: Variovorax sp. PAMC26660 (Prokaryotes > Bacteria > Betaproteobacteria > Variovorax)
Projected from a reference pathway through KEGG orthologs, so not all of it need apply to this organism.
Only part of this genome's gene assignments is listed here.
Class: Genetic Information Processing > Replication and repair

## Genes
- xth (H7F35_13515): exodeoxyribonuclease III [K01142; EC 3.1.11.2]
- xth (H7F35_22015): exodeoxyribonuclease III [K01142; EC 3.1.11.2]
- H7F35_33485: DNA-3-methyladenine glycosylase 2 family protein [K01247; EC 3.2.2.21]
- ligA (H7F35_30525): DNA ligase (NAD+) [K01972; EC 6.5.1.2]
- polA (H7F35_20775): DNA polymerase I [K02335; EC 2.7.7.7]
- mutY (H7F35_06265): A/G-specific adenine glycosylase [K03575; EC 3.2.2.31]
- H7F35_26265: uracil-DNA glycosylase [K03648; EC 3.2.2.27]
- recJ (H7F35_18580): single-stranded-DNA-specific exonuclease [K07462; EC 3.1.-.-]
- mutM (H7F35_06275): formamidopyrimidine-DNA glycosylase [K10563; EC 3.2.2.23, 4.2.99.18]
- nth (H7F35_32835): endonuclease III [K10773; EC 3.2.2.-, 4.2.99.18]
